One subsystem of AGORA2 Escherichia coli TW06591, a genome-scale metabolic model of Escherichia coli TW06591, version 2.01: 20 reactions and 23 genes.

1. aspartate kinase, irreversible
   L-aspartate + ATP -> 4-Phospho-L-aspartate + ADP  (cytosol)
   Genes: 1005515.3.4677.peg or 1005515.3.4760.peg or 1005515.3.5173.peg

2. aspartate-semialdehyde dehydrogenase, EC 1.2.1.11
   L-Aspartate 4-semialdehyde + NADP+ + phosphate <-> 4-Phospho-L-aspartate + H+ + NADPH  (cytosol)
   Genes: 1005515.3.4100_2.peg

3. choline dehydrogenase, EC 1.1.1.-, 1.1.1.1
   Choline + NAD+ -> betaine aldehyde + H+ + NADH  (cytosol)
   Genes: ECTW06591_RS24650

4. betaine-aldehyde dehydrogenase, EC 1.2.1.8
   betaine aldehyde + H2O + NAD+ -> glycine betaine + 2 H+ + NADH  (cytosol)
   Genes: ECTW06591_RS24645

5. betaine-aldehyde dehydrogenase, EC 1.2.1.8
   betaine aldehyde + H2O + NADP+ -> glycine betaine + 2 H+ + NADPH  (cytosol)
   Genes: ECTW06591_RS24645

6. homoserine dehydrogenase (NADH), EC 1.1.1.3
   L-homoserine + NAD+ <-> L-Aspartate 4-semialdehyde + H+ + NADH  (cytosol)
   Genes: 1005515.3.4677_1.peg or 1005515.3.5173_1.peg

7. homoserine dehydrogenase (NADPH), EC 1.1.1.3
   L-homoserine + NADP+ <-> L-Aspartate 4-semialdehyde + H+ + NADPH  (cytosol)
   Genes: 1005515.3.4677.peg or 1005515.3.5173.peg

8. homoserine kinase, EC 2.7.1.39
   ATP + L-homoserine -> ADP + H+ + O-phosphonato-L-homoserine(2-)  (cytosol)
   Genes: 1005515.3.5174_6.peg

9. Threonine Synthase, EC 4.2.3.1
   H2O + O-phosphonato-L-homoserine(2-) -> phosphate + L-threonine  (cytosol)
   Genes: 1005515.3.5175.peg

10. Threonine aldolase
   L-threonine -> Acetaldehyde + Glycine  (cytosol)
   Genes: 1005515.3.810.peg

11. glycine-cleavage complex, EC 1.4.4.2
   Glycine + H+ + Lipoylprotein -> S-Aminomethyldihydrolipoylprotein + CO2  (cytosol)
   Genes: ECTW06591_RS08870

12. glycine cleavage complex, EC 2.1.2.10
   S-Aminomethyldihydrolipoylprotein + 5,6,7,8-Tetrahydrofolate -> Dihydrolipolprotein + 5,10-Methylenetetrahydrofolate + Ammonium  (cytosol)
   Genes: ECTW06591_RS08865 and ECTW06591_RS08860

13. glycine-cleavage complex, EC 1.8.1.4
   Dihydrolipolprotein + NAD+ -> H+ + Lipoylprotein + NADH  (cytosol)
   Genes: ECTW06591_RS00785 or (ECTW06591_RS08865 and ECTW06591_RS08870) or unknown genes and ECTW06591_RS08865)

14. Glycine Hydroxymethyltransferase, Reversible, EC 2.1.2.1
   L-serine + 5,6,7,8-Tetrahydrofolate <-> Glycine + H2O + 5,10-Methylenetetrahydrofolate  (cytosol)
   Genes: 1005515.3.3185.peg

15. glycine C-acetyltransferase, EC 2.3.1.29
   Acetyl-CoA + Glycine <-> L-2-amino-3-oxobutanoic acid + CoA  (cytosol)
   Genes: 1005515.3.4337_4.peg

16. L-threonine dehydrogenase, EC 1.1.1.103
   NAD+ + L-threonine -> L-2-amino-3-oxobutanoic acid + H+ + NADH  (cytosol)
   Genes: 1005515.3.4336.peg

17. L-Threonine Deaminase, EC 4.3.1.19
   L-threonine -> 2-Oxobutanoate + Ammonium  (cytosol)
   Genes: 1005515.3.3802_2.peg or 1005515.3.4592_3.peg

18. Phosphoserine Transaminase, EC 2.6.1.52
   3-phosphonatooxypyruvate(3-) + L-glutamate -> 2-Oxoglutarate + O-Phospho-L-serine  (cytosol)
   Genes: 1005515.3.906_2.peg

19. Phosphoserine Phosphatase (L-Serine), EC 3.1.3.3
   H2O + O-Phospho-L-serine -> phosphate + L-serine  (cytosol)
   Genes: 1005515.3.5157_4.peg

20. d_Serine deaminase, EC 4.3.1.18
   D-serine -> Ammonium + Pyruvate  (cytosol)
   Genes: ECTW06591_RS11745

Subsystem: Glycine, serine, alanine, and threonine metabolism